5-aminoimidazole ribonucleotide biosynthesis II in an organism or community that the file does not name
Subsystem of Mada106 (Talon-Jost/SynCom), a genome-scale metabolic model of an organism or community that the file does not name. It holds 4 reactions and 5 genes.

reaction | equation | compartment | EC | gene rule | PMID
rxn00790_c0: 5-phosphoribosylamine:diphosphate phospho-alpha-D-ribosyltransferase (glutamate-amidating) | H2O + L-Glutamine + PRPP -> PPi + H+ + L-Glutamate + 5-Phosphoribosylamine | cytosol | 2.4.2.14 | gnl_DSMZ_unitig_0_quiver_consensus_226082_227449 | -
rxn02895_c0: 5-Phospho-D-ribosylamine:glycine ligase (ADP-forming) | ATP + Glycine + 5-Phosphoribosylamine -> Phosphate + H+ + ADP + GAR | cytosol | 6.3.4.13, 6.3.1.3 | gnl_DSMZ_unitig_0_quiver_consensus_204740_206011 | -
rxn03084_c0: 5'-Phosphoribosylformylglycinamide:L-glutamine amido-ligase (ADP-forming) | H2O + ATP + L-Glutamine + N-Formyl-GAR -> Phosphate + H+ + ADP + L-Glutamate + 5'-Phosphoribosylformylglycinamidine | cytosol | 6.3.5.3 | gnl_DSMZ_unitig_0_quiver_consensus_214075_214731 and gnl_DSMZ_unitig_0_quiver_consensus_214758_217013 | -
rxn02937_c0: 2-(Formamido)-N1-(5-phosphoribosyl)acetamidine cyclo-ligase (ADP-forming) | ATP + 5'-Phosphoribosylformylglycinamidine -> Phosphate + H+ + ADP + AIR | cytosol | 6.3.3.1 | gnl_DSMZ_unitig_0_quiver_consensus_227569_228567 | -

Genes: gnl_DSMZ_unitig_0_quiver_consensus_226082_227449, gnl_DSMZ_unitig_0_quiver_consensus_204740_206011, gnl_DSMZ_unitig_0_quiver_consensus_227569_228567, gnl_DSMZ_unitig_0_quiver_consensus_214075_214731, gnl_DSMZ_unitig_0_quiver_consensus_214758_217013